Generated by homology with MetaCyc database (JunGeng/Microbiota-D3): pentose phosphate pathway (partial)
Organism: Hoylesella buccalis ATCC 35310
3 reactions and 2 genes.

1. ribulose-phosphate 3-epimerase;ribulose phosphate 3-epimerase;pentose-5-phosphate 3-epimerase, EC 5.1.3.1
   D-ribulose 5-phosphate ⇌ D-xylulose 5-phosphate  (system)
   Genes: WP_004348612.1
   Rhea 13680; KEGG R01529

2. transketolase;D-fructose 6-phosphate:D-glyceraldehyde-3-phosphate glycolaldehydetransferase, EC 2.2.1.1
   D-erythrose 4-phosphate + D-xylulose 5-phosphate ⇌ beta-D-fructofuranose 6-phosphate + D-glyceraldehyde 3-phosphate  (system)
   Genes: WP_040562045.1
   Rhea 27629; KEGG R01830, R01067

3. transketolase;sedoheptulose-7-phosphate:D-glyceraldehyde-3-phosphate glycoaldehyde transferase, EC 2.2.1.1
   Sedoheptulose7-phosphate + D-glyceraldehyde 3-phosphate ⇌ ribose-5-phosphate + D-xylulose 5-phosphate  (system)
   Genes: WP_040562045.1
   Rhea 10511; KEGG R01641